Selenocompound metabolism in Bacillus amyloliquefaciens TA208
Subsystem of Path2Models BMID000000140273, a genome-scale metabolic model of Bacillus amyloliquefaciens TA208. It holds 10 reactions and 13 genes.
The model assigns no subsystems; reactions are grouped by the KEGG pathway of their KEGG reaction, so a group may be only a fragment of its pathway. Arrows are two-way because the pipeline did not curate directions.

reaction | equation | compartment | EC | gene rule | PMID
MNXR15372_i: Hydrogen selenide:NADP+ oxidoreductase | 2 H(+) + 3 H2O + 3 NADP(+) + hydrogen selenide ⇌ 5 H(+) + selenous acid + 3 NADPH | intracellular | 1.8.1.2, 1.8.1.9 | BAMTA208_01490 or BAMTA208_05485 or BAMTA208_15960 or BAMTA208_17645 | -
MNXR57189_i: L-selenocysteine selenide-lyase (L-alanine-forming) | H(+) + L-alanine zwitterion + an oxidized electron acceptor + hydrogen selenide ⇌ AH2 + L-selenocysteine zwitterion | intracellular | 4.4.1.16 | BAMTA208_16535 | -
MNXR15849_i: O-phosphorylhomoserine:selenocysteine Se-(3-amino-3-carboxypropyl)transferase | H(+) + O-phosphonato-L-homoserine(2-) + L-selenocysteine zwitterion ⇌ H(+) + L-selenocystathionine + phosphate | intracellular | 2.5.1.-, 2.5.1.48 | BAMTA208_11630 | -
MNXR11613_i: O4-succinyl-L-homoserine:L-selenocysteine Se-(3-amino-3-carboxypropyl)transferase | H(+) + L-selenocystathionine + succinate(2-) ⇌ L-selenocysteine zwitterion + O-succinyl-L-homoserinate(1-) | intracellular | 2.5.1.48 | BAMTA208_11630 | -
MNXR15847_i: Selenocystathionine L-homocysteine-lyase (deaminating) | 2 H(+) + NH4(+) + pyruvate + selenohomocysteine ⇌ 2 H(+) + L-selenocystathionine + H2O | intracellular | 4.4.1.8 | BAMTA208_11625 or BAMTA208_13370 or BAMTA208_15625 | -
MNXR55908_i: ATP:selenate adenylyltransferase | 2 H(+) + selenic acid + ATP ⇌ 2 H(+) + diphosphate(3-) + adenosine 5'-phosphoselenate | intracellular | 2.7.7.4 | BAMTA208_09355 | -
MNXR59708_i: Selenomethionine:tRNAMet ligase (AMP-forming) | diphosphate(3-) + AMP + Sem-tRNA(Met) ⇌ L-selenomethionine + ATP + tRNA(Met) | intracellular | 6.1.1.10 | BAMTA208_00195 | -
MNXR61122_i: 5-methyltetrahydropteroyltri-L-glutamate:L-selenohomocysteine Se-methyltransferase | 5 H(+) + L-selenomethionine + tetrahydropteroyltri-L-glutamate(4-) ⇌ 5 H(+) + selenohomocysteine + 5-methyltetrahydropteroyltri-L-glutamate(4-) | intracellular | 2.1.1.13, 2.1.1.14 | BAMTA208_10525 or BAMTA208_19700 | -
MNXR61123_i: Se-methyl-L-selenocysteine methaneselenol-lyase (deaminating; pyruvate-forming) | H2O + Se-methyl-L-selenocysteine zwitterion ⇌ NH4(+) + pyruvate + methylselenol | intracellular | 4.4.1.16 | BAMTA208_16535 | -
MNXR61128_i: methaneselenol:NADP+ oxidoreductase | 2 H2O + 2 NADP(+) + methylselenol ⇌ 2 H(+) + Methylselenic acid + 2 NADPH | intracellular | 1.8.1.9 | BAMTA208_01490 or BAMTA208_05485 or BAMTA208_15960 or BAMTA208_17645 | -

Genes: BAMTA208_01490, BAMTA208_05485, BAMTA208_15960, BAMTA208_17645, BAMTA208_00195, BAMTA208_11630, BAMTA208_16535, BAMTA208_09355, BAMTA208_11625, BAMTA208_13370, BAMTA208_15625, BAMTA208_10525, BAMTA208_19700